ME_matrix_GlcAer_WT (opencobra/cobratoolbox): Reactions with no subsystem (part 74 of 494)
Organism: an organism or community that the file does not name
61636 reactions.

- 624 H2O + rib_70_elo1_b0853_4_cplx -> 624 EF-G.GDP + 624 EF-Tu.GDP + 28 ala1_tRNA + 24 ala2_tRNA + 12 arg1_tRNA + 36 asn1_tRNA + 56 asp1_tRNA + 12 cysT_tRNA + 4 fmet_tRNA + 32 gln1_tRNA + 12 gln2_tRNA + 32 glu1_tRNA + 12 gly1_tRNA + 8 glyU_tRNA + 1248 H+ + 12 hisR_tRNA + 24 ile1_tRNA + 56 leu1_tRNA + 4 leu2_tRNA + 16 leuU_tRNA + 12 leuZ_tRNA + 12 lys1_tRNA + 24 met1_tRNA + 3140 mg2 + 36 phe1_tRNA + 1248 Phosphate + 8 pro1_tRNA + 8 pro2_tRNA + 4 proL_tRNA + 4 proM_tRNA + rib_70_elo2_b0853_4_cplx + 4 ser1_tRNA + 12 ser2_tRNA + 12 ser3_tRNA + 4 serT_tRNA + 12 serV_tRNA + 12 thr1_tRNA + 4 thr2_tRNA + 8 thr3_tRNA + 4 thrU_tRNA + 8 trpT_tRNA + 8 tyr1_tRNA + 20 val1_tRNA + 16 val2_tRNA + 16 val3_tRNA. tl_elo_b0853_4_rib2, no gene assigned.
- 1413 EF-G.GTP + 63 EF-Tu.GTP.ala1-tRNA + 54 EF-Tu.GTP.ala2-tRNA + 27 EF-Tu.GTP.arg1-tRNA + 81 EF-Tu.GTP.asn1-tRNA + 126 EF-Tu.GTP.asp1-tRNA + 27 EF-Tu.GTP.cysT-tRNA + 72 EF-Tu.GTP.gln1-tRNA + 27 EF-Tu.GTP.gln2-tRNA + 72 EF-Tu.GTP.glu1-tRNA + 27 EF-Tu.GTP.gly1-tRNA + 18 EF-Tu.GTP.glyU-tRNA + 36 EF-Tu.GTP.hisR-tRNA + 54 EF-Tu.GTP.ile1-tRNA + 126 EF-Tu.GTP.leu1-tRNA + 9 EF-Tu.GTP.leu2-tRNA + 36 EF-Tu.GTP.leuU-tRNA + 27 EF-Tu.GTP.leuZ-tRNA + 27 EF-Tu.GTP.lys1-tRNA + 54 EF-Tu.GTP.met1-tRNA + 81 EF-Tu.GTP.phe1-tRNA + 18 EF-Tu.GTP.pro1-tRNA + 18 EF-Tu.GTP.pro2-tRNA + 9 EF-Tu.GTP.proL-tRNA + 9 EF-Tu.GTP.proM-tRNA + 9 EF-Tu.GTP.ser1-tRNA + 27 EF-Tu.GTP.ser2-tRNA + 27 EF-Tu.GTP.ser3-tRNA + 9 EF-Tu.GTP.serT-tRNA + 27 EF-Tu.GTP.serV-tRNA + 27 EF-Tu.GTP.thr1-tRNA + 9 EF-Tu.GTP.thr2-tRNA + 18 EF-Tu.GTP.thr3-tRNA + 9 EF-Tu.GTP.thrU-tRNA + 18 EF-Tu.GTP.trpT-tRNA + 18 EF-Tu.GTP.tyr1-tRNA + 45 EF-Tu.GTP.val1-tRNA + 36 EF-Tu.GTP.val2-tRNA + 36 EF-Tu.GTP.val3-tRNA + 7065 mg2 + rib_ini_b0853_9 -> rib_70_elo1_b0853_9_cplx. tl_elo_b0853_9_rib1, no gene assigned.
- 1404 H2O + rib_70_elo1_b0853_9_cplx -> 1404 EF-G.GDP + 1404 EF-Tu.GDP + 63 ala1_tRNA + 54 ala2_tRNA + 27 arg1_tRNA + 81 asn1_tRNA + 126 asp1_tRNA + 27 cysT_tRNA + 9 fmet_tRNA + 72 gln1_tRNA + 27 gln2_tRNA + 72 glu1_tRNA + 27 gly1_tRNA + 18 glyU_tRNA + 2808 H+ + 27 hisR_tRNA + 54 ile1_tRNA + 126 leu1_tRNA + 9 leu2_tRNA + 36 leuU_tRNA + 27 leuZ_tRNA + 27 lys1_tRNA + 54 met1_tRNA + 7065 mg2 + 81 phe1_tRNA + 2808 Phosphate + 18 pro1_tRNA + 18 pro2_tRNA + 9 proL_tRNA + 9 proM_tRNA + rib_70_elo2_b0853_9_cplx + 9 ser1_tRNA + 27 ser2_tRNA + 27 ser3_tRNA + 9 serT_tRNA + 27 serV_tRNA + 27 thr1_tRNA + 9 thr2_tRNA + 18 thr3_tRNA + 9 thrU_tRNA + 18 trpT_tRNA + 18 tyr1_tRNA + 45 val1_tRNA + 36 val2_tRNA + 36 val3_tRNA. tl_elo_b0853_9_rib2, no gene assigned.
- 3690 EF-G.GTP + 280 EF-Tu.GTP.ala1-tRNA + 130 EF-Tu.GTP.ala2-tRNA + 100 EF-Tu.GTP.arg1-tRNA + 220 EF-Tu.GTP.asn1-tRNA + 280 EF-Tu.GTP.asp1-tRNA + 20 EF-Tu.GTP.cysT-tRNA + 50 EF-Tu.GTP.gln1-tRNA + 20 EF-Tu.GTP.gln2-tRNA + 180 EF-Tu.GTP.glu1-tRNA + 150 EF-Tu.GTP.gly1-tRNA + 30 EF-Tu.GTP.glyT-tRNA + 30 EF-Tu.GTP.glyU-tRNA + 50 EF-Tu.GTP.hisR-tRNA + 130 EF-Tu.GTP.ile1-tRNA + 230 EF-Tu.GTP.leu1-tRNA + 40 EF-Tu.GTP.leu2-tRNA + 50 EF-Tu.GTP.leuU-tRNA + 10 EF-Tu.GTP.leuW-tRNA + 30 EF-Tu.GTP.leuZ-tRNA + 320 EF-Tu.GTP.lys1-tRNA + 60 EF-Tu.GTP.met1-tRNA + 160 EF-Tu.GTP.phe1-tRNA + 100 EF-Tu.GTP.pro1-tRNA + 30 EF-Tu.GTP.pro2-tRNA + 40 EF-Tu.GTP.proL-tRNA + 40 EF-Tu.GTP.proM-tRNA + 10 EF-Tu.GTP.ser1-tRNA + 60 EF-Tu.GTP.ser2-tRNA + 30 EF-Tu.GTP.ser3-tRNA + 20 EF-Tu.GTP.serT-tRNA + 80 EF-Tu.GTP.serV-tRNA + 80 EF-Tu.GTP.thr1-tRNA + 30 EF-Tu.GTP.thr2-tRNA + 40 EF-Tu.GTP.thr3-tRNA + 20 EF-Tu.GTP.thrU-tRNA + 80 EF-Tu.GTP.trpT-tRNA + 130 EF-Tu.GTP.tyr1-tRNA + 140 EF-Tu.GTP.val1-tRNA + 110 EF-Tu.GTP.val2-tRNA + 80 EF-Tu.GTP.val3-tRNA + 18450 mg2 + rib_ini_b0854_10 -> rib_70_elo1_b0854_10_cplx. tl_elo_b0854_10_rib1, no gene assigned.
- 3680 H2O + rib_70_elo1_b0854_10_cplx -> 3680 EF-G.GDP + 3680 EF-Tu.GDP + 280 ala1_tRNA + 130 ala2_tRNA + 100 arg1_tRNA + 220 asn1_tRNA + 280 asp1_tRNA + 20 cysT_tRNA + 10 fmet_tRNA + 50 gln1_tRNA + 20 gln2_tRNA + 180 glu1_tRNA + 150 gly1_tRNA + 30 glyT_tRNA + 30 glyU_tRNA + 7360 H+ + 50 hisR_tRNA + 130 ile1_tRNA + 230 leu1_tRNA + 40 leu2_tRNA + 50 leuU_tRNA + 10 leuW_tRNA + 30 leuZ_tRNA + 310 lys1_tRNA + 60 met1_tRNA + 18450 mg2 + 160 phe1_tRNA + 7360 Phosphate + 100 pro1_tRNA + 30 pro2_tRNA + 40 proL_tRNA + 40 proM_tRNA + rib_70_elo2_b0854_10_cplx + 10 ser1_tRNA + 60 ser2_tRNA + 30 ser3_tRNA + 20 serT_tRNA + 80 serV_tRNA + 80 thr1_tRNA + 30 thr2_tRNA + 40 thr3_tRNA + 20 thrU_tRNA + 80 trpT_tRNA + 130 tyr1_tRNA + 140 val1_tRNA + 110 val2_tRNA + 80 val3_tRNA. tl_elo_b0854_10_rib2, no gene assigned.
- 369 EF-G.GTP + 28 EF-Tu.GTP.ala1-tRNA + 13 EF-Tu.GTP.ala2-tRNA + 10 EF-Tu.GTP.arg1-tRNA + 22 EF-Tu.GTP.asn1-tRNA + 28 EF-Tu.GTP.asp1-tRNA + 2 EF-Tu.GTP.cysT-tRNA + 5 EF-Tu.GTP.gln1-tRNA + 2 EF-Tu.GTP.gln2-tRNA + 18 EF-Tu.GTP.glu1-tRNA + 15 EF-Tu.GTP.gly1-tRNA + 3 EF-Tu.GTP.glyT-tRNA + 3 EF-Tu.GTP.glyU-tRNA + 5 EF-Tu.GTP.hisR-tRNA + 13 EF-Tu.GTP.ile1-tRNA + 23 EF-Tu.GTP.leu1-tRNA + 4 EF-Tu.GTP.leu2-tRNA + 5 EF-Tu.GTP.leuU-tRNA + EF-Tu.GTP.leuW-tRNA + 3 EF-Tu.GTP.leuZ-tRNA + 32 EF-Tu.GTP.lys1-tRNA + 6 EF-Tu.GTP.met1-tRNA + 16 EF-Tu.GTP.phe1-tRNA + 10 EF-Tu.GTP.pro1-tRNA + 3 EF-Tu.GTP.pro2-tRNA + 4 EF-Tu.GTP.proL-tRNA + 4 EF-Tu.GTP.proM-tRNA + EF-Tu.GTP.ser1-tRNA + 6 EF-Tu.GTP.ser2-tRNA + 3 EF-Tu.GTP.ser3-tRNA + 2 EF-Tu.GTP.serT-tRNA + 8 EF-Tu.GTP.serV-tRNA + 8 EF-Tu.GTP.thr1-tRNA + 3 EF-Tu.GTP.thr2-tRNA + 4 EF-Tu.GTP.thr3-tRNA + 2 EF-Tu.GTP.thrU-tRNA + 8 EF-Tu.GTP.trpT-tRNA + 13 EF-Tu.GTP.tyr1-tRNA + 14 EF-Tu.GTP.val1-tRNA + 11 EF-Tu.GTP.val2-tRNA + 8 EF-Tu.GTP.val3-tRNA + 1845 mg2 + rib_ini_b0854_1 -> rib_70_elo1_b0854_1_cplx. tl_elo_b0854_1_rib1, no gene assigned.
- 368 H2O + rib_70_elo1_b0854_1_cplx -> 368 EF-G.GDP + 368 EF-Tu.GDP + 28 ala1_tRNA + 13 ala2_tRNA + 10 arg1_tRNA + 22 asn1_tRNA + 28 asp1_tRNA + 2 cysT_tRNA + fmet_tRNA + 5 gln1_tRNA + 2 gln2_tRNA + 18 glu1_tRNA + 15 gly1_tRNA + 3 glyT_tRNA + 3 glyU_tRNA + 736 H+ + 5 hisR_tRNA + 13 ile1_tRNA + 23 leu1_tRNA + 4 leu2_tRNA + 5 leuU_tRNA + leuW_tRNA + 3 leuZ_tRNA + 31 lys1_tRNA + 6 met1_tRNA + 1845 mg2 + 16 phe1_tRNA + 736 Phosphate + 10 pro1_tRNA + 3 pro2_tRNA + 4 proL_tRNA + 4 proM_tRNA + rib_70_elo2_b0854_1_cplx + ser1_tRNA + 6 ser2_tRNA + 3 ser3_tRNA + 2 serT_tRNA + 8 serV_tRNA + 8 thr1_tRNA + 3 thr2_tRNA + 4 thr3_tRNA + 2 thrU_tRNA + 8 trpT_tRNA + 13 tyr1_tRNA + 14 val1_tRNA + 11 val2_tRNA + 8 val3_tRNA. tl_elo_b0854_1_rib2, no gene assigned.
- 7749 EF-G.GTP + 588 EF-Tu.GTP.ala1-tRNA + 273 EF-Tu.GTP.ala2-tRNA + 210 EF-Tu.GTP.arg1-tRNA + 462 EF-Tu.GTP.asn1-tRNA + 588 EF-Tu.GTP.asp1-tRNA + 42 EF-Tu.GTP.cysT-tRNA + 105 EF-Tu.GTP.gln1-tRNA + 42 EF-Tu.GTP.gln2-tRNA + 378 EF-Tu.GTP.glu1-tRNA + 315 EF-Tu.GTP.gly1-tRNA + 63 EF-Tu.GTP.glyT-tRNA + 63 EF-Tu.GTP.glyU-tRNA + 105 EF-Tu.GTP.hisR-tRNA + 273 EF-Tu.GTP.ile1-tRNA + 483 EF-Tu.GTP.leu1-tRNA + 84 EF-Tu.GTP.leu2-tRNA + 105 EF-Tu.GTP.leuU-tRNA + 21 EF-Tu.GTP.leuW-tRNA + 63 EF-Tu.GTP.leuZ-tRNA + 672 EF-Tu.GTP.lys1-tRNA + 126 EF-Tu.GTP.met1-tRNA + 336 EF-Tu.GTP.phe1-tRNA + 210 EF-Tu.GTP.pro1-tRNA + 63 EF-Tu.GTP.pro2-tRNA + 84 EF-Tu.GTP.proL-tRNA + 84 EF-Tu.GTP.proM-tRNA + 21 EF-Tu.GTP.ser1-tRNA + 126 EF-Tu.GTP.ser2-tRNA + 63 EF-Tu.GTP.ser3-tRNA + 42 EF-Tu.GTP.serT-tRNA + 168 EF-Tu.GTP.serV-tRNA + 168 EF-Tu.GTP.thr1-tRNA + 63 EF-Tu.GTP.thr2-tRNA + 84 EF-Tu.GTP.thr3-tRNA + 42 EF-Tu.GTP.thrU-tRNA + 168 EF-Tu.GTP.trpT-tRNA + 273 EF-Tu.GTP.tyr1-tRNA + 294 EF-Tu.GTP.val1-tRNA + 231 EF-Tu.GTP.val2-tRNA + 168 EF-Tu.GTP.val3-tRNA + 38745 mg2 + rib_ini_b0854_21 -> rib_70_elo1_b0854_21_cplx. tl_elo_b0854_21_rib1, no gene assigned.
- 7728 H2O + rib_70_elo1_b0854_21_cplx -> 7728 EF-G.GDP + 7728 EF-Tu.GDP + 588 ala1_tRNA + 273 ala2_tRNA + 210 arg1_tRNA + 462 asn1_tRNA + 588 asp1_tRNA + 42 cysT_tRNA + 21 fmet_tRNA + 105 gln1_tRNA + 42 gln2_tRNA + 378 glu1_tRNA + 315 gly1_tRNA + 63 glyT_tRNA + 63 glyU_tRNA + 15456 H+ + 105 hisR_tRNA + 273 ile1_tRNA + 483 leu1_tRNA + 84 leu2_tRNA + 105 leuU_tRNA + 21 leuW_tRNA + 63 leuZ_tRNA + 651 lys1_tRNA + 126 met1_tRNA + 38745 mg2 + 336 phe1_tRNA + 15456 Phosphate + 210 pro1_tRNA + 63 pro2_tRNA + 84 proL_tRNA + 84 proM_tRNA + rib_70_elo2_b0854_21_cplx + 21 ser1_tRNA + 126 ser2_tRNA + 63 ser3_tRNA + 42 serT_tRNA + 168 serV_tRNA + 168 thr1_tRNA + 63 thr2_tRNA + 84 thr3_tRNA + 42 thrU_tRNA + 168 trpT_tRNA + 273 tyr1_tRNA + 294 val1_tRNA + 231 val2_tRNA + 168 val3_tRNA. tl_elo_b0854_21_rib2, no gene assigned.
- 4136 EF-G.GTP + 187 EF-Tu.GTP.ala1-tRNA + 132 EF-Tu.GTP.ala2-tRNA + 231 EF-Tu.GTP.arg1-tRNA + 11 EF-Tu.GTP.argW-tRNA + 11 EF-Tu.GTP.argX-tRNA + 121 EF-Tu.GTP.asn1-tRNA + 220 EF-Tu.GTP.asp1-tRNA + 66 EF-Tu.GTP.cysT-tRNA + 165 EF-Tu.GTP.gln1-tRNA + 44 EF-Tu.GTP.gln2-tRNA + 286 EF-Tu.GTP.glu1-tRNA + 220 EF-Tu.GTP.gly1-tRNA + 11 EF-Tu.GTP.glyT-tRNA + 66 EF-Tu.GTP.glyU-tRNA + 132 EF-Tu.GTP.hisR-tRNA + 176 EF-Tu.GTP.ile1-tRNA + 22 EF-Tu.GTP.ile2-tRNA + 253 EF-Tu.GTP.leu1-tRNA + 22 EF-Tu.GTP.leu2-tRNA + 121 EF-Tu.GTP.leuU-tRNA + 44 EF-Tu.GTP.leuW-tRNA + 33 EF-Tu.GTP.leuZ-tRNA + 220 EF-Tu.GTP.lys1-tRNA + 165 EF-Tu.GTP.met1-tRNA + 110 EF-Tu.GTP.phe1-tRNA + 165 EF-Tu.GTP.pro1-tRNA + 33 EF-Tu.GTP.pro2-tRNA + 22 EF-Tu.GTP.proL-tRNA + 11 EF-Tu.GTP.proM-tRNA + 44 EF-Tu.GTP.ser1-tRNA + 22 EF-Tu.GTP.ser2-tRNA + 44 EF-Tu.GTP.ser3-tRNA + 11 EF-Tu.GTP.serT-tRNA + 77 EF-Tu.GTP.serV-tRNA + 88 EF-Tu.GTP.thr1-tRNA + 22 EF-Tu.GTP.thr2-tRNA + 33 EF-Tu.GTP.thr3-tRNA + 22 EF-Tu.GTP.trpT-tRNA + 88 EF-Tu.GTP.tyr1-tRNA + 253 EF-Tu.GTP.val1-tRNA + 99 EF-Tu.GTP.val2-tRNA + 33 EF-Tu.GTP.val3-tRNA + 20680 mg2 + rib_ini_b0855_11 -> rib_70_elo1_b0855_11_cplx. tl_elo_b0855_11_rib1, no gene assigned.
- 4125 H2O + rib_70_elo1_b0855_11_cplx -> 4125 EF-G.GDP + 4125 EF-Tu.GDP + 187 ala1_tRNA + 132 ala2_tRNA + 231 arg1_tRNA + 11 argW_tRNA + 11 argX_tRNA + 121 asn1_tRNA + 220 asp1_tRNA + 66 cysT_tRNA + 11 fmet_tRNA + 165 gln1_tRNA + 44 gln2_tRNA + 286 glu1_tRNA + 220 gly1_tRNA + 11 glyT_tRNA + 66 glyU_tRNA + 8250 H+ + 132 hisR_tRNA + 176 ile1_tRNA + 22 ile2_tRNA + 253 leu1_tRNA + 22 leu2_tRNA + 121 leuU_tRNA + 44 leuW_tRNA + 33 leuZ_tRNA + 220 lys1_tRNA + 165 met1_tRNA + 20680 mg2 + 110 phe1_tRNA + 8250 Phosphate + 165 pro1_tRNA + 33 pro2_tRNA + 22 proL_tRNA + 11 proM_tRNA + rib_70_elo2_b0855_11_cplx + 44 ser1_tRNA + 22 ser2_tRNA + 44 ser3_tRNA + 11 serT_tRNA + 77 serV_tRNA + 88 thr1_tRNA + 22 thr2_tRNA + 33 thr3_tRNA + 22 trpT_tRNA + 88 tyr1_tRNA + 253 val1_tRNA + 99 val2_tRNA + 22 val3_tRNA. tl_elo_b0855_11_rib2, no gene assigned.
- 376 EF-G.GTP + 17 EF-Tu.GTP.ala1-tRNA + 12 EF-Tu.GTP.ala2-tRNA + 21 EF-Tu.GTP.arg1-tRNA + EF-Tu.GTP.argW-tRNA + EF-Tu.GTP.argX-tRNA + 11 EF-Tu.GTP.asn1-tRNA + 20 EF-Tu.GTP.asp1-tRNA + 6 EF-Tu.GTP.cysT-tRNA + 15 EF-Tu.GTP.gln1-tRNA + 4 EF-Tu.GTP.gln2-tRNA + 26 EF-Tu.GTP.glu1-tRNA + 20 EF-Tu.GTP.gly1-tRNA + EF-Tu.GTP.glyT-tRNA + 6 EF-Tu.GTP.glyU-tRNA + 12 EF-Tu.GTP.hisR-tRNA + 16 EF-Tu.GTP.ile1-tRNA + 2 EF-Tu.GTP.ile2-tRNA + 23 EF-Tu.GTP.leu1-tRNA + 2 EF-Tu.GTP.leu2-tRNA + 11 EF-Tu.GTP.leuU-tRNA + 4 EF-Tu.GTP.leuW-tRNA + 3 EF-Tu.GTP.leuZ-tRNA + 20 EF-Tu.GTP.lys1-tRNA + 15 EF-Tu.GTP.met1-tRNA + 10 EF-Tu.GTP.phe1-tRNA + 15 EF-Tu.GTP.pro1-tRNA + 3 EF-Tu.GTP.pro2-tRNA + 2 EF-Tu.GTP.proL-tRNA + EF-Tu.GTP.proM-tRNA + 4 EF-Tu.GTP.ser1-tRNA + 2 EF-Tu.GTP.ser2-tRNA + 4 EF-Tu.GTP.ser3-tRNA + EF-Tu.GTP.serT-tRNA + 7 EF-Tu.GTP.serV-tRNA + 8 EF-Tu.GTP.thr1-tRNA + 2 EF-Tu.GTP.thr2-tRNA + 3 EF-Tu.GTP.thr3-tRNA + 2 EF-Tu.GTP.trpT-tRNA + 8 EF-Tu.GTP.tyr1-tRNA + 23 EF-Tu.GTP.val1-tRNA + 9 EF-Tu.GTP.val2-tRNA + 3 EF-Tu.GTP.val3-tRNA + 1880 mg2 + rib_ini_b0855_1 -> rib_70_elo1_b0855_1_cplx. tl_elo_b0855_1_rib1, no gene assigned.
- 375 H2O + rib_70_elo1_b0855_1_cplx -> 375 EF-G.GDP + 375 EF-Tu.GDP + 17 ala1_tRNA + 12 ala2_tRNA + 21 arg1_tRNA + argW_tRNA + argX_tRNA + 11 asn1_tRNA + 20 asp1_tRNA + 6 cysT_tRNA + fmet_tRNA + 15 gln1_tRNA + 4 gln2_tRNA + 26 glu1_tRNA + 20 gly1_tRNA + glyT_tRNA + 6 glyU_tRNA + 750 H+ + 12 hisR_tRNA + 16 ile1_tRNA + 2 ile2_tRNA + 23 leu1_tRNA + 2 leu2_tRNA + 11 leuU_tRNA + 4 leuW_tRNA + 3 leuZ_tRNA + 20 lys1_tRNA + 15 met1_tRNA + 1880 mg2 + 10 phe1_tRNA + 750 Phosphate + 15 pro1_tRNA + 3 pro2_tRNA + 2 proL_tRNA + proM_tRNA + rib_70_elo2_b0855_1_cplx + 4 ser1_tRNA + 2 ser2_tRNA + 4 ser3_tRNA + serT_tRNA + 7 serV_tRNA + 8 thr1_tRNA + 2 thr2_tRNA + 3 thr3_tRNA + 2 trpT_tRNA + 8 tyr1_tRNA + 23 val1_tRNA + 9 val2_tRNA + 2 val3_tRNA. tl_elo_b0855_1_rib2, no gene assigned.
- 8272 EF-G.GTP + 374 EF-Tu.GTP.ala1-tRNA + 264 EF-Tu.GTP.ala2-tRNA + 462 EF-Tu.GTP.arg1-tRNA + 22 EF-Tu.GTP.argW-tRNA + 22 EF-Tu.GTP.argX-tRNA + 242 EF-Tu.GTP.asn1-tRNA + 440 EF-Tu.GTP.asp1-tRNA + 132 EF-Tu.GTP.cysT-tRNA + 330 EF-Tu.GTP.gln1-tRNA + 88 EF-Tu.GTP.gln2-tRNA + 572 EF-Tu.GTP.glu1-tRNA + 440 EF-Tu.GTP.gly1-tRNA + 22 EF-Tu.GTP.glyT-tRNA + 132 EF-Tu.GTP.glyU-tRNA + 264 EF-Tu.GTP.hisR-tRNA + 352 EF-Tu.GTP.ile1-tRNA + 44 EF-Tu.GTP.ile2-tRNA + 506 EF-Tu.GTP.leu1-tRNA + 44 EF-Tu.GTP.leu2-tRNA + 242 EF-Tu.GTP.leuU-tRNA + 88 EF-Tu.GTP.leuW-tRNA + 66 EF-Tu.GTP.leuZ-tRNA + 440 EF-Tu.GTP.lys1-tRNA + 330 EF-Tu.GTP.met1-tRNA + 220 EF-Tu.GTP.phe1-tRNA + 330 EF-Tu.GTP.pro1-tRNA + 66 EF-Tu.GTP.pro2-tRNA + 44 EF-Tu.GTP.proL-tRNA + 22 EF-Tu.GTP.proM-tRNA + 88 EF-Tu.GTP.ser1-tRNA + 44 EF-Tu.GTP.ser2-tRNA + 88 EF-Tu.GTP.ser3-tRNA + 22 EF-Tu.GTP.serT-tRNA + 154 EF-Tu.GTP.serV-tRNA + 176 EF-Tu.GTP.thr1-tRNA + 44 EF-Tu.GTP.thr2-tRNA + 66 EF-Tu.GTP.thr3-tRNA + 44 EF-Tu.GTP.trpT-tRNA + 176 EF-Tu.GTP.tyr1-tRNA + 506 EF-Tu.GTP.val1-tRNA + 198 EF-Tu.GTP.val2-tRNA + 66 EF-Tu.GTP.val3-tRNA + 41360 mg2 + rib_ini_b0855_22 -> rib_70_elo1_b0855_22_cplx. tl_elo_b0855_22_rib1, no gene assigned.
- 8250 H2O + rib_70_elo1_b0855_22_cplx -> 8250 EF-G.GDP + 8250 EF-Tu.GDP + 374 ala1_tRNA + 264 ala2_tRNA + 462 arg1_tRNA + 22 argW_tRNA + 22 argX_tRNA + 242 asn1_tRNA + 440 asp1_tRNA + 132 cysT_tRNA + 22 fmet_tRNA + 330 gln1_tRNA + 88 gln2_tRNA + 572 glu1_tRNA + 440 gly1_tRNA + 22 glyT_tRNA + 132 glyU_tRNA + 16500 H+ + 264 hisR_tRNA + 352 ile1_tRNA + 44 ile2_tRNA + 506 leu1_tRNA + 44 leu2_tRNA + 242 leuU_tRNA + 88 leuW_tRNA + 66 leuZ_tRNA + 440 lys1_tRNA + 330 met1_tRNA + 41360 mg2 + 220 phe1_tRNA + 16500 Phosphate + 330 pro1_tRNA + 66 pro2_tRNA + 44 proL_tRNA + 22 proM_tRNA + rib_70_elo2_b0855_22_cplx + 88 ser1_tRNA + 44 ser2_tRNA + 88 ser3_tRNA + 22 serT_tRNA + 154 serV_tRNA + 176 thr1_tRNA + 44 thr2_tRNA + 66 thr3_tRNA + 44 trpT_tRNA + 176 tyr1_tRNA + 506 val1_tRNA + 198 val2_tRNA + 44 val3_tRNA. tl_elo_b0855_22_rib2, no gene assigned.
- 5688 EF-G.GTP + 360 EF-Tu.GTP.ala1-tRNA + 90 EF-Tu.GTP.ala2-tRNA + 144 EF-Tu.GTP.arg1-tRNA + 180 EF-Tu.GTP.asn1-tRNA + 162 EF-Tu.GTP.asp1-tRNA + 36 EF-Tu.GTP.cysT-tRNA + 90 EF-Tu.GTP.gln1-tRNA + 108 EF-Tu.GTP.gln2-tRNA + 162 EF-Tu.GTP.glu1-tRNA + 180 EF-Tu.GTP.gly1-tRNA + 90 EF-Tu.GTP.glyT-tRNA + 90 EF-Tu.GTP.glyU-tRNA + 108 EF-Tu.GTP.hisR-tRNA + 504 EF-Tu.GTP.ile1-tRNA + 54 EF-Tu.GTP.ile2-tRNA + 594 EF-Tu.GTP.leu1-tRNA + 108 EF-Tu.GTP.leu2-tRNA + 126 EF-Tu.GTP.leuU-tRNA + 72 EF-Tu.GTP.leuW-tRNA + 72 EF-Tu.GTP.leuZ-tRNA + 198 EF-Tu.GTP.lys1-tRNA + 162 EF-Tu.GTP.met1-tRNA + 306 EF-Tu.GTP.phe1-tRNA + 270 EF-Tu.GTP.pro1-tRNA + 54 EF-Tu.GTP.pro2-tRNA + 54 EF-Tu.GTP.proM-tRNA + 18 EF-Tu.GTP.ser1-tRNA + 180 EF-Tu.GTP.ser3-tRNA + 90 EF-Tu.GTP.serV-tRNA + 126 EF-Tu.GTP.thr1-tRNA + 54 EF-Tu.GTP.thr2-tRNA + 18 EF-Tu.GTP.thr3-tRNA + 36 EF-Tu.GTP.thrU-tRNA + 180 EF-Tu.GTP.trpT-tRNA + 198 EF-Tu.GTP.tyr1-tRNA + 306 EF-Tu.GTP.val1-tRNA + 36 EF-Tu.GTP.val2-tRNA + 72 EF-Tu.GTP.val3-tRNA + 28440 mg2 + rib_ini_b0856_18 -> rib_70_elo1_b0856_18_cplx. tl_elo_b0856_18_rib1, no gene assigned.
- 5670 H2O + rib_70_elo1_b0856_18_cplx -> 5670 EF-G.GDP + 5670 EF-Tu.GDP + 360 ala1_tRNA + 90 ala2_tRNA + 144 arg1_tRNA + 180 asn1_tRNA + 162 asp1_tRNA + 36 cysT_tRNA + 18 fmet_tRNA + 90 gln1_tRNA + 108 gln2_tRNA + 162 glu1_tRNA + 180 gly1_tRNA + 72 glyT_tRNA + 90 glyU_tRNA + 11340 H+ + 108 hisR_tRNA + 504 ile1_tRNA + 54 ile2_tRNA + 594 leu1_tRNA + 108 leu2_tRNA + 126 leuU_tRNA + 72 leuW_tRNA + 72 leuZ_tRNA + 198 lys1_tRNA + 162 met1_tRNA + 28440 mg2 + 306 phe1_tRNA + 11340 Phosphate + 270 pro1_tRNA + 54 pro2_tRNA + 54 proM_tRNA + rib_70_elo2_b0856_18_cplx + 18 ser1_tRNA + 180 ser3_tRNA + 90 serV_tRNA + 126 thr1_tRNA + 54 thr2_tRNA + 18 thr3_tRNA + 36 thrU_tRNA + 180 trpT_tRNA + 198 tyr1_tRNA + 306 val1_tRNA + 36 val2_tRNA + 72 val3_tRNA. tl_elo_b0856_18_rib2, no gene assigned.
- 316 EF-G.GTP + 20 EF-Tu.GTP.ala1-tRNA + 5 EF-Tu.GTP.ala2-tRNA + 8 EF-Tu.GTP.arg1-tRNA + 10 EF-Tu.GTP.asn1-tRNA + 9 EF-Tu.GTP.asp1-tRNA + 2 EF-Tu.GTP.cysT-tRNA + 5 EF-Tu.GTP.gln1-tRNA + 6 EF-Tu.GTP.gln2-tRNA + 9 EF-Tu.GTP.glu1-tRNA + 10 EF-Tu.GTP.gly1-tRNA + 5 EF-Tu.GTP.glyT-tRNA + 5 EF-Tu.GTP.glyU-tRNA + 6 EF-Tu.GTP.hisR-tRNA + 28 EF-Tu.GTP.ile1-tRNA + 3 EF-Tu.GTP.ile2-tRNA + 33 EF-Tu.GTP.leu1-tRNA + 6 EF-Tu.GTP.leu2-tRNA + 7 EF-Tu.GTP.leuU-tRNA + 4 EF-Tu.GTP.leuW-tRNA + 4 EF-Tu.GTP.leuZ-tRNA + 11 EF-Tu.GTP.lys1-tRNA + 9 EF-Tu.GTP.met1-tRNA + 17 EF-Tu.GTP.phe1-tRNA + 15 EF-Tu.GTP.pro1-tRNA + 3 EF-Tu.GTP.pro2-tRNA + 3 EF-Tu.GTP.proM-tRNA + EF-Tu.GTP.ser1-tRNA + 10 EF-Tu.GTP.ser3-tRNA + 5 EF-Tu.GTP.serV-tRNA + 7 EF-Tu.GTP.thr1-tRNA + 3 EF-Tu.GTP.thr2-tRNA + EF-Tu.GTP.thr3-tRNA + 2 EF-Tu.GTP.thrU-tRNA + 10 EF-Tu.GTP.trpT-tRNA + 11 EF-Tu.GTP.tyr1-tRNA + 17 EF-Tu.GTP.val1-tRNA + 2 EF-Tu.GTP.val2-tRNA + 4 EF-Tu.GTP.val3-tRNA + 1580 mg2 + rib_ini_b0856_1 -> rib_70_elo1_b0856_1_cplx. tl_elo_b0856_1_rib1, no gene assigned.
- 315 H2O + rib_70_elo1_b0856_1_cplx -> 315 EF-G.GDP + 315 EF-Tu.GDP + 20 ala1_tRNA + 5 ala2_tRNA + 8 arg1_tRNA + 10 asn1_tRNA + 9 asp1_tRNA + 2 cysT_tRNA + fmet_tRNA + 5 gln1_tRNA + 6 gln2_tRNA + 9 glu1_tRNA + 10 gly1_tRNA + 4 glyT_tRNA + 5 glyU_tRNA + 630 H+ + 6 hisR_tRNA + 28 ile1_tRNA + 3 ile2_tRNA + 33 leu1_tRNA + 6 leu2_tRNA + 7 leuU_tRNA + 4 leuW_tRNA + 4 leuZ_tRNA + 11 lys1_tRNA + 9 met1_tRNA + 1580 mg2 + 17 phe1_tRNA + 630 Phosphate + 15 pro1_tRNA + 3 pro2_tRNA + 3 proM_tRNA + rib_70_elo2_b0856_1_cplx + ser1_tRNA + 10 ser3_tRNA + 5 serV_tRNA + 7 thr1_tRNA + 3 thr2_tRNA + thr3_tRNA + 2 thrU_tRNA + 10 trpT_tRNA + 11 tyr1_tRNA + 17 val1_tRNA + 2 val2_tRNA + 4 val3_tRNA. tl_elo_b0856_1_rib2, no gene assigned.
- 2844 EF-G.GTP + 180 EF-Tu.GTP.ala1-tRNA + 45 EF-Tu.GTP.ala2-tRNA + 72 EF-Tu.GTP.arg1-tRNA + 90 EF-Tu.GTP.asn1-tRNA + 81 EF-Tu.GTP.asp1-tRNA + 18 EF-Tu.GTP.cysT-tRNA + 45 EF-Tu.GTP.gln1-tRNA + 54 EF-Tu.GTP.gln2-tRNA + 81 EF-Tu.GTP.glu1-tRNA + 90 EF-Tu.GTP.gly1-tRNA + 45 EF-Tu.GTP.glyT-tRNA + 45 EF-Tu.GTP.glyU-tRNA + 54 EF-Tu.GTP.hisR-tRNA + 252 EF-Tu.GTP.ile1-tRNA + 27 EF-Tu.GTP.ile2-tRNA + 297 EF-Tu.GTP.leu1-tRNA + 54 EF-Tu.GTP.leu2-tRNA + 63 EF-Tu.GTP.leuU-tRNA + 36 EF-Tu.GTP.leuW-tRNA + 36 EF-Tu.GTP.leuZ-tRNA + 99 EF-Tu.GTP.lys1-tRNA + 81 EF-Tu.GTP.met1-tRNA + 153 EF-Tu.GTP.phe1-tRNA + 135 EF-Tu.GTP.pro1-tRNA + 27 EF-Tu.GTP.pro2-tRNA + 27 EF-Tu.GTP.proM-tRNA + 9 EF-Tu.GTP.ser1-tRNA + 90 EF-Tu.GTP.ser3-tRNA + 45 EF-Tu.GTP.serV-tRNA + 63 EF-Tu.GTP.thr1-tRNA + 27 EF-Tu.GTP.thr2-tRNA + 9 EF-Tu.GTP.thr3-tRNA + 18 EF-Tu.GTP.thrU-tRNA + 90 EF-Tu.GTP.trpT-tRNA + 99 EF-Tu.GTP.tyr1-tRNA + 153 EF-Tu.GTP.val1-tRNA + 18 EF-Tu.GTP.val2-tRNA + 36 EF-Tu.GTP.val3-tRNA + 14220 mg2 + rib_ini_b0856_9 -> rib_70_elo1_b0856_9_cplx. tl_elo_b0856_9_rib1, no gene assigned.
- 2835 H2O + rib_70_elo1_b0856_9_cplx -> 2835 EF-G.GDP + 2835 EF-Tu.GDP + 180 ala1_tRNA + 45 ala2_tRNA + 72 arg1_tRNA + 90 asn1_tRNA + 81 asp1_tRNA + 18 cysT_tRNA + 9 fmet_tRNA + 45 gln1_tRNA + 54 gln2_tRNA + 81 glu1_tRNA + 90 gly1_tRNA + 36 glyT_tRNA + 45 glyU_tRNA + 5670 H+ + 54 hisR_tRNA + 252 ile1_tRNA + 27 ile2_tRNA + 297 leu1_tRNA + 54 leu2_tRNA + 63 leuU_tRNA + 36 leuW_tRNA + 36 leuZ_tRNA + 99 lys1_tRNA + 81 met1_tRNA + 14220 mg2 + 153 phe1_tRNA + 5670 Phosphate + 135 pro1_tRNA + 27 pro2_tRNA + 27 proM_tRNA + rib_70_elo2_b0856_9_cplx + 9 ser1_tRNA + 90 ser3_tRNA + 45 serV_tRNA + 63 thr1_tRNA + 27 thr2_tRNA + 9 thr3_tRNA + 18 thrU_tRNA + 90 trpT_tRNA + 99 tyr1_tRNA + 153 val1_tRNA + 18 val2_tRNA + 36 val3_tRNA. tl_elo_b0856_9_rib2, no gene assigned.
- 4480 EF-G.GTP + 448 EF-Tu.GTP.ala1-tRNA + 128 EF-Tu.GTP.ala2-tRNA + 176 EF-Tu.GTP.arg1-tRNA + 32 EF-Tu.GTP.argU-tRNA + 16 EF-Tu.GTP.argW-tRNA + 64 EF-Tu.GTP.argX-tRNA + 96 EF-Tu.GTP.asn1-tRNA + 144 EF-Tu.GTP.asp1-tRNA + 32 EF-Tu.GTP.cysT-tRNA + 32 EF-Tu.GTP.gln1-tRNA + 96 EF-Tu.GTP.glu1-tRNA + 208 EF-Tu.GTP.gly1-tRNA + 80 EF-Tu.GTP.glyT-tRNA + 32 EF-Tu.GTP.glyU-tRNA + 32 EF-Tu.GTP.hisR-tRNA + 336 EF-Tu.GTP.ile1-tRNA + 32 EF-Tu.GTP.ile2-tRNA + 272 EF-Tu.GTP.leu1-tRNA + 112 EF-Tu.GTP.leu2-tRNA + 112 EF-Tu.GTP.leuU-tRNA + 16 EF-Tu.GTP.leuW-tRNA + 112 EF-Tu.GTP.leuZ-tRNA + 48 EF-Tu.GTP.lys1-tRNA + 208 EF-Tu.GTP.met1-tRNA + 240 EF-Tu.GTP.phe1-tRNA + 112 EF-Tu.GTP.pro1-tRNA + 16 EF-Tu.GTP.pro2-tRNA + 32 EF-Tu.GTP.proL-tRNA + 32 EF-Tu.GTP.proM-tRNA + 32 EF-Tu.GTP.ser1-tRNA + 32 EF-Tu.GTP.ser2-tRNA + 96 EF-Tu.GTP.ser3-tRNA + 48 EF-Tu.GTP.serT-tRNA + 80 EF-Tu.GTP.serV-tRNA + 64 EF-Tu.GTP.thr1-tRNA + 48 EF-Tu.GTP.thr2-tRNA + 128 EF-Tu.GTP.thr3-tRNA + 32 EF-Tu.GTP.thrU-tRNA + 128 EF-Tu.GTP.trpT-tRNA + 80 EF-Tu.GTP.tyr1-tRNA + 208 EF-Tu.GTP.val1-tRNA + 128 EF-Tu.GTP.val2-tRNA + 80 EF-Tu.GTP.val3-tRNA + 22400 mg2 + rib_ini_b0857_16 -> rib_70_elo1_b0857_16_cplx. tl_elo_b0857_16_rib1, no gene assigned.
- 4464 H2O + rib_70_elo1_b0857_16_cplx -> 4464 EF-G.GDP + 4464 EF-Tu.GDP + 448 ala1_tRNA + 128 ala2_tRNA + 176 arg1_tRNA + 32 argU_tRNA + 16 argW_tRNA + 64 argX_tRNA + 96 asn1_tRNA + 144 asp1_tRNA + 32 cysT_tRNA + 16 fmet_tRNA + 32 gln1_tRNA + 96 glu1_tRNA + 192 gly1_tRNA + 80 glyT_tRNA + 32 glyU_tRNA + 8928 H+ + 32 hisR_tRNA + 336 ile1_tRNA + 32 ile2_tRNA + 272 leu1_tRNA + 112 leu2_tRNA + 112 leuU_tRNA + 16 leuW_tRNA + 112 leuZ_tRNA + 48 lys1_tRNA + 208 met1_tRNA + 22400 mg2 + 240 phe1_tRNA + 8928 Phosphate + 112 pro1_tRNA + 16 pro2_tRNA + 32 proL_tRNA + 32 proM_tRNA + rib_70_elo2_b0857_16_cplx + 32 ser1_tRNA + 32 ser2_tRNA + 96 ser3_tRNA + 48 serT_tRNA + 80 serV_tRNA + 64 thr1_tRNA + 48 thr2_tRNA + 128 thr3_tRNA + 32 thrU_tRNA + 128 trpT_tRNA + 80 tyr1_tRNA + 208 val1_tRNA + 128 val2_tRNA + 80 val3_tRNA. tl_elo_b0857_16_rib2, no gene assigned.
- 280 EF-G.GTP + 28 EF-Tu.GTP.ala1-tRNA + 8 EF-Tu.GTP.ala2-tRNA + 11 EF-Tu.GTP.arg1-tRNA + 2 EF-Tu.GTP.argU-tRNA + EF-Tu.GTP.argW-tRNA + 4 EF-Tu.GTP.argX-tRNA + 6 EF-Tu.GTP.asn1-tRNA + 9 EF-Tu.GTP.asp1-tRNA + 2 EF-Tu.GTP.cysT-tRNA + 2 EF-Tu.GTP.gln1-tRNA + 6 EF-Tu.GTP.glu1-tRNA + 13 EF-Tu.GTP.gly1-tRNA + 5 EF-Tu.GTP.glyT-tRNA + 2 EF-Tu.GTP.glyU-tRNA + 2 EF-Tu.GTP.hisR-tRNA + 21 EF-Tu.GTP.ile1-tRNA + 2 EF-Tu.GTP.ile2-tRNA + 17 EF-Tu.GTP.leu1-tRNA + 7 EF-Tu.GTP.leu2-tRNA + 7 EF-Tu.GTP.leuU-tRNA + EF-Tu.GTP.leuW-tRNA + 7 EF-Tu.GTP.leuZ-tRNA + 3 EF-Tu.GTP.lys1-tRNA + 13 EF-Tu.GTP.met1-tRNA + 15 EF-Tu.GTP.phe1-tRNA + 7 EF-Tu.GTP.pro1-tRNA + EF-Tu.GTP.pro2-tRNA + 2 EF-Tu.GTP.proL-tRNA + 2 EF-Tu.GTP.proM-tRNA + 2 EF-Tu.GTP.ser1-tRNA + 2 EF-Tu.GTP.ser2-tRNA + 6 EF-Tu.GTP.ser3-tRNA + 3 EF-Tu.GTP.serT-tRNA + 5 EF-Tu.GTP.serV-tRNA + 4 EF-Tu.GTP.thr1-tRNA + 3 EF-Tu.GTP.thr2-tRNA + 8 EF-Tu.GTP.thr3-tRNA + 2 EF-Tu.GTP.thrU-tRNA + 8 EF-Tu.GTP.trpT-tRNA + 5 EF-Tu.GTP.tyr1-tRNA + 13 EF-Tu.GTP.val1-tRNA + 8 EF-Tu.GTP.val2-tRNA + 5 EF-Tu.GTP.val3-tRNA + 1400 mg2 + rib_ini_b0857_1 -> rib_70_elo1_b0857_1_cplx. tl_elo_b0857_1_rib1, no gene assigned.
- 279 H2O + rib_70_elo1_b0857_1_cplx -> 279 EF-G.GDP + 279 EF-Tu.GDP + 28 ala1_tRNA + 8 ala2_tRNA + 11 arg1_tRNA + 2 argU_tRNA + argW_tRNA + 4 argX_tRNA + 6 asn1_tRNA + 9 asp1_tRNA + 2 cysT_tRNA + fmet_tRNA + 2 gln1_tRNA + 6 glu1_tRNA + 12 gly1_tRNA + 5 glyT_tRNA + 2 glyU_tRNA + 558 H+ + 2 hisR_tRNA + 21 ile1_tRNA + 2 ile2_tRNA + 17 leu1_tRNA + 7 leu2_tRNA + 7 leuU_tRNA + leuW_tRNA + 7 leuZ_tRNA + 3 lys1_tRNA + 13 met1_tRNA + 1400 mg2 + 15 phe1_tRNA + 558 Phosphate + 7 pro1_tRNA + pro2_tRNA + 2 proL_tRNA + 2 proM_tRNA + rib_70_elo2_b0857_1_cplx + 2 ser1_tRNA + 2 ser2_tRNA + 6 ser3_tRNA + 3 serT_tRNA + 5 serV_tRNA + 4 thr1_tRNA + 3 thr2_tRNA + 8 thr3_tRNA + 2 thrU_tRNA + 8 trpT_tRNA + 5 tyr1_tRNA + 13 val1_tRNA + 8 val2_tRNA + 5 val3_tRNA. tl_elo_b0857_1_rib2, no gene assigned.
- 2240 EF-G.GTP + 224 EF-Tu.GTP.ala1-tRNA + 64 EF-Tu.GTP.ala2-tRNA + 88 EF-Tu.GTP.arg1-tRNA + 16 EF-Tu.GTP.argU-tRNA + 8 EF-Tu.GTP.argW-tRNA + 32 EF-Tu.GTP.argX-tRNA + 48 EF-Tu.GTP.asn1-tRNA + 72 EF-Tu.GTP.asp1-tRNA + 16 EF-Tu.GTP.cysT-tRNA + 16 EF-Tu.GTP.gln1-tRNA + 48 EF-Tu.GTP.glu1-tRNA + 104 EF-Tu.GTP.gly1-tRNA + 40 EF-Tu.GTP.glyT-tRNA + 16 EF-Tu.GTP.glyU-tRNA + 16 EF-Tu.GTP.hisR-tRNA + 168 EF-Tu.GTP.ile1-tRNA + 16 EF-Tu.GTP.ile2-tRNA + 136 EF-Tu.GTP.leu1-tRNA + 56 EF-Tu.GTP.leu2-tRNA + 56 EF-Tu.GTP.leuU-tRNA + 8 EF-Tu.GTP.leuW-tRNA + 56 EF-Tu.GTP.leuZ-tRNA + 24 EF-Tu.GTP.lys1-tRNA + 104 EF-Tu.GTP.met1-tRNA + 120 EF-Tu.GTP.phe1-tRNA + 56 EF-Tu.GTP.pro1-tRNA + 8 EF-Tu.GTP.pro2-tRNA + 16 EF-Tu.GTP.proL-tRNA + 16 EF-Tu.GTP.proM-tRNA + 16 EF-Tu.GTP.ser1-tRNA + 16 EF-Tu.GTP.ser2-tRNA + 48 EF-Tu.GTP.ser3-tRNA + 24 EF-Tu.GTP.serT-tRNA + 40 EF-Tu.GTP.serV-tRNA + 32 EF-Tu.GTP.thr1-tRNA + 24 EF-Tu.GTP.thr2-tRNA + 64 EF-Tu.GTP.thr3-tRNA + 16 EF-Tu.GTP.thrU-tRNA + 64 EF-Tu.GTP.trpT-tRNA + 40 EF-Tu.GTP.tyr1-tRNA + 104 EF-Tu.GTP.val1-tRNA + 64 EF-Tu.GTP.val2-tRNA + 40 EF-Tu.GTP.val3-tRNA + 11200 mg2 + rib_ini_b0857_8 -> rib_70_elo1_b0857_8_cplx. tl_elo_b0857_8_rib1, no gene assigned.
- 2232 H2O + rib_70_elo1_b0857_8_cplx -> 2232 EF-G.GDP + 2232 EF-Tu.GDP + 224 ala1_tRNA + 64 ala2_tRNA + 88 arg1_tRNA + 16 argU_tRNA + 8 argW_tRNA + 32 argX_tRNA + 48 asn1_tRNA + 72 asp1_tRNA + 16 cysT_tRNA + 8 fmet_tRNA + 16 gln1_tRNA + 48 glu1_tRNA + 96 gly1_tRNA + 40 glyT_tRNA + 16 glyU_tRNA + 4464 H+ + 16 hisR_tRNA + 168 ile1_tRNA + 16 ile2_tRNA + 136 leu1_tRNA + 56 leu2_tRNA + 56 leuU_tRNA + 8 leuW_tRNA + 56 leuZ_tRNA + 24 lys1_tRNA + 104 met1_tRNA + 11200 mg2 + 120 phe1_tRNA + 4464 Phosphate + 56 pro1_tRNA + 8 pro2_tRNA + 16 proL_tRNA + 16 proM_tRNA + rib_70_elo2_b0857_8_cplx + 16 ser1_tRNA + 16 ser2_tRNA + 48 ser3_tRNA + 24 serT_tRNA + 40 serV_tRNA + 32 thr1_tRNA + 24 thr2_tRNA + 64 thr3_tRNA + 16 thrU_tRNA + 64 trpT_tRNA + 40 tyr1_tRNA + 104 val1_tRNA + 64 val2_tRNA + 40 val3_tRNA. tl_elo_b0857_8_rib2, no gene assigned.
- 161 EF-G.GTP + 9 EF-Tu.GTP.ala1-tRNA + 2 EF-Tu.GTP.ala2-tRNA + 8 EF-Tu.GTP.arg1-tRNA + 2 EF-Tu.GTP.argX-tRNA + 2 EF-Tu.GTP.asn1-tRNA + 3 EF-Tu.GTP.asp1-tRNA + EF-Tu.GTP.cysT-tRNA + 3 EF-Tu.GTP.gln1-tRNA + 3 EF-Tu.GTP.gln2-tRNA + 7 EF-Tu.GTP.glu1-tRNA + 6 EF-Tu.GTP.gly1-tRNA + EF-Tu.GTP.glyT-tRNA + 2 EF-Tu.GTP.glyU-tRNA + 3 EF-Tu.GTP.hisR-tRNA + 12 EF-Tu.GTP.ile1-tRNA + 18 EF-Tu.GTP.leu1-tRNA + 3 EF-Tu.GTP.leu2-tRNA + 3 EF-Tu.GTP.leuU-tRNA + EF-Tu.GTP.leuW-tRNA + 2 EF-Tu.GTP.leuZ-tRNA + 5 EF-Tu.GTP.lys1-tRNA + 5 EF-Tu.GTP.met1-tRNA + 12 EF-Tu.GTP.phe1-tRNA + 2 EF-Tu.GTP.pro1-tRNA + EF-Tu.GTP.pro2-tRNA + 2 EF-Tu.GTP.proL-tRNA + 2 EF-Tu.GTP.ser2-tRNA + 2 EF-Tu.GTP.ser3-tRNA + 3 EF-Tu.GTP.serT-tRNA + 8 EF-Tu.GTP.serV-tRNA + 3 EF-Tu.GTP.thr1-tRNA + 3 EF-Tu.GTP.thr3-tRNA + 2 EF-Tu.GTP.thrU-tRNA + 5 EF-Tu.GTP.trpT-tRNA + 4 EF-Tu.GTP.tyr1-tRNA + 8 EF-Tu.GTP.val1-tRNA + EF-Tu.GTP.val2-tRNA + 2 EF-Tu.GTP.val3-tRNA + 805 mg2 + rib_ini_b0858_1 -> rib_70_elo1_b0858_1_cplx. tl_elo_b0858_1_rib1, no gene assigned.
- 160 H2O + rib_70_elo1_b0858_1_cplx -> 160 EF-G.GDP + 160 EF-Tu.GDP + 9 ala1_tRNA + 2 ala2_tRNA + 8 arg1_tRNA + 2 argX_tRNA + 2 asn1_tRNA + 3 asp1_tRNA + cysT_tRNA + fmet_tRNA + 3 gln1_tRNA + 2 gln2_tRNA + 7 glu1_tRNA + 6 gly1_tRNA + glyT_tRNA + 2 glyU_tRNA + 320 H+ + 3 hisR_tRNA + 12 ile1_tRNA + 18 leu1_tRNA + 3 leu2_tRNA + 3 leuU_tRNA + leuW_tRNA + 2 leuZ_tRNA + 5 lys1_tRNA + 5 met1_tRNA + 805 mg2 + 12 phe1_tRNA + 320 Phosphate + 2 pro1_tRNA + pro2_tRNA + 2 proL_tRNA + rib_70_elo2_b0858_1_cplx + 2 ser2_tRNA + 2 ser3_tRNA + 3 serT_tRNA + 8 serV_tRNA + 3 thr1_tRNA + 3 thr3_tRNA + 2 thrU_tRNA + 5 trpT_tRNA + 4 tyr1_tRNA + 8 val1_tRNA + val2_tRNA + 2 val3_tRNA. tl_elo_b0858_1_rib2, no gene assigned.
- 644 EF-G.GTP + 36 EF-Tu.GTP.ala1-tRNA + 8 EF-Tu.GTP.ala2-tRNA + 32 EF-Tu.GTP.arg1-tRNA + 8 EF-Tu.GTP.argX-tRNA + 8 EF-Tu.GTP.asn1-tRNA + 12 EF-Tu.GTP.asp1-tRNA + 4 EF-Tu.GTP.cysT-tRNA + 12 EF-Tu.GTP.gln1-tRNA + 12 EF-Tu.GTP.gln2-tRNA + 28 EF-Tu.GTP.glu1-tRNA + 24 EF-Tu.GTP.gly1-tRNA + 4 EF-Tu.GTP.glyT-tRNA + 8 EF-Tu.GTP.glyU-tRNA + 12 EF-Tu.GTP.hisR-tRNA + 48 EF-Tu.GTP.ile1-tRNA + 72 EF-Tu.GTP.leu1-tRNA + 12 EF-Tu.GTP.leu2-tRNA + 12 EF-Tu.GTP.leuU-tRNA + 4 EF-Tu.GTP.leuW-tRNA + 8 EF-Tu.GTP.leuZ-tRNA + 20 EF-Tu.GTP.lys1-tRNA + 20 EF-Tu.GTP.met1-tRNA + 48 EF-Tu.GTP.phe1-tRNA + 8 EF-Tu.GTP.pro1-tRNA + 4 EF-Tu.GTP.pro2-tRNA + 8 EF-Tu.GTP.proL-tRNA + 8 EF-Tu.GTP.ser2-tRNA + 8 EF-Tu.GTP.ser3-tRNA + 12 EF-Tu.GTP.serT-tRNA + 32 EF-Tu.GTP.serV-tRNA + 12 EF-Tu.GTP.thr1-tRNA + 12 EF-Tu.GTP.thr3-tRNA + 8 EF-Tu.GTP.thrU-tRNA + 20 EF-Tu.GTP.trpT-tRNA + 16 EF-Tu.GTP.tyr1-tRNA + 32 EF-Tu.GTP.val1-tRNA + 4 EF-Tu.GTP.val2-tRNA + 8 EF-Tu.GTP.val3-tRNA + 3220 mg2 + rib_ini_b0858_4 -> rib_70_elo1_b0858_4_cplx. tl_elo_b0858_4_rib1, no gene assigned.
- 640 H2O + rib_70_elo1_b0858_4_cplx -> 640 EF-G.GDP + 640 EF-Tu.GDP + 36 ala1_tRNA + 8 ala2_tRNA + 32 arg1_tRNA + 8 argX_tRNA + 8 asn1_tRNA + 12 asp1_tRNA + 4 cysT_tRNA + 4 fmet_tRNA + 12 gln1_tRNA + 8 gln2_tRNA + 28 glu1_tRNA + 24 gly1_tRNA + 4 glyT_tRNA + 8 glyU_tRNA + 1280 H+ + 12 hisR_tRNA + 48 ile1_tRNA + 72 leu1_tRNA + 12 leu2_tRNA + 12 leuU_tRNA + 4 leuW_tRNA + 8 leuZ_tRNA + 20 lys1_tRNA + 20 met1_tRNA + 3220 mg2 + 48 phe1_tRNA + 1280 Phosphate + 8 pro1_tRNA + 4 pro2_tRNA + 8 proL_tRNA + rib_70_elo2_b0858_4_cplx + 8 ser2_tRNA + 8 ser3_tRNA + 12 serT_tRNA + 32 serV_tRNA + 12 thr1_tRNA + 12 thr3_tRNA + 8 thrU_tRNA + 20 trpT_tRNA + 16 tyr1_tRNA + 32 val1_tRNA + 4 val2_tRNA + 8 val3_tRNA. tl_elo_b0858_4_rib2, no gene assigned.
- 1449 EF-G.GTP + 81 EF-Tu.GTP.ala1-tRNA + 18 EF-Tu.GTP.ala2-tRNA + 72 EF-Tu.GTP.arg1-tRNA + 18 EF-Tu.GTP.argX-tRNA + 18 EF-Tu.GTP.asn1-tRNA + 27 EF-Tu.GTP.asp1-tRNA + 9 EF-Tu.GTP.cysT-tRNA + 27 EF-Tu.GTP.gln1-tRNA + 27 EF-Tu.GTP.gln2-tRNA + 63 EF-Tu.GTP.glu1-tRNA + 54 EF-Tu.GTP.gly1-tRNA + 9 EF-Tu.GTP.glyT-tRNA + 18 EF-Tu.GTP.glyU-tRNA + 27 EF-Tu.GTP.hisR-tRNA + 108 EF-Tu.GTP.ile1-tRNA + 162 EF-Tu.GTP.leu1-tRNA + 27 EF-Tu.GTP.leu2-tRNA + 27 EF-Tu.GTP.leuU-tRNA + 9 EF-Tu.GTP.leuW-tRNA + 18 EF-Tu.GTP.leuZ-tRNA + 45 EF-Tu.GTP.lys1-tRNA + 45 EF-Tu.GTP.met1-tRNA + 108 EF-Tu.GTP.phe1-tRNA + 18 EF-Tu.GTP.pro1-tRNA + 9 EF-Tu.GTP.pro2-tRNA + 18 EF-Tu.GTP.proL-tRNA + 18 EF-Tu.GTP.ser2-tRNA + 18 EF-Tu.GTP.ser3-tRNA + 27 EF-Tu.GTP.serT-tRNA + 72 EF-Tu.GTP.serV-tRNA + 27 EF-Tu.GTP.thr1-tRNA + 27 EF-Tu.GTP.thr3-tRNA + 18 EF-Tu.GTP.thrU-tRNA + 45 EF-Tu.GTP.trpT-tRNA + 36 EF-Tu.GTP.tyr1-tRNA + 72 EF-Tu.GTP.val1-tRNA + 9 EF-Tu.GTP.val2-tRNA + 18 EF-Tu.GTP.val3-tRNA + 7245 mg2 + rib_ini_b0858_9 -> rib_70_elo1_b0858_9_cplx. tl_elo_b0858_9_rib1, no gene assigned.
- 1440 H2O + rib_70_elo1_b0858_9_cplx -> 1440 EF-G.GDP + 1440 EF-Tu.GDP + 81 ala1_tRNA + 18 ala2_tRNA + 72 arg1_tRNA + 18 argX_tRNA + 18 asn1_tRNA + 27 asp1_tRNA + 9 cysT_tRNA + 9 fmet_tRNA + 27 gln1_tRNA + 18 gln2_tRNA + 63 glu1_tRNA + 54 gly1_tRNA + 9 glyT_tRNA + 18 glyU_tRNA + 2880 H+ + 27 hisR_tRNA + 108 ile1_tRNA + 162 leu1_tRNA + 27 leu2_tRNA + 27 leuU_tRNA + 9 leuW_tRNA + 18 leuZ_tRNA + 45 lys1_tRNA + 45 met1_tRNA + 7245 mg2 + 108 phe1_tRNA + 2880 Phosphate + 18 pro1_tRNA + 9 pro2_tRNA + 18 proL_tRNA + rib_70_elo2_b0858_9_cplx + 18 ser2_tRNA + 18 ser3_tRNA + 27 serT_tRNA + 72 serV_tRNA + 27 thr1_tRNA + 27 thr3_tRNA + 18 thrU_tRNA + 45 trpT_tRNA + 36 tyr1_tRNA + 72 val1_tRNA + 9 val2_tRNA + 18 val3_tRNA. tl_elo_b0858_9_rib2, no gene assigned.
- 4114 EF-G.GTP + 275 EF-Tu.GTP.ala1-tRNA + 132 EF-Tu.GTP.ala2-tRNA + 220 EF-Tu.GTP.arg1-tRNA + 11 EF-Tu.GTP.argX-tRNA + 88 EF-Tu.GTP.asn1-tRNA + 187 EF-Tu.GTP.asp1-tRNA + 121 EF-Tu.GTP.cysT-tRNA + 176 EF-Tu.GTP.gln1-tRNA + 99 EF-Tu.GTP.gln2-tRNA + 231 EF-Tu.GTP.glu1-tRNA + 143 EF-Tu.GTP.gly1-tRNA + 11 EF-Tu.GTP.glyT-tRNA + 77 EF-Tu.GTP.glyU-tRNA + 77 EF-Tu.GTP.hisR-tRNA + 176 EF-Tu.GTP.ile1-tRNA + 11 EF-Tu.GTP.ile2-tRNA + 286 EF-Tu.GTP.leu1-tRNA + 22 EF-Tu.GTP.leu2-tRNA + 99 EF-Tu.GTP.leuU-tRNA + 22 EF-Tu.GTP.leuW-tRNA + 55 EF-Tu.GTP.leuZ-tRNA + 176 EF-Tu.GTP.lys1-tRNA + 132 EF-Tu.GTP.met1-tRNA + 187 EF-Tu.GTP.phe1-tRNA + 209 EF-Tu.GTP.pro1-tRNA + 33 EF-Tu.GTP.pro2-tRNA + 22 EF-Tu.GTP.proL-tRNA + 33 EF-Tu.GTP.proM-tRNA + 44 EF-Tu.GTP.ser1-tRNA + 11 EF-Tu.GTP.ser2-tRNA + 55 EF-Tu.GTP.serT-tRNA + 77 EF-Tu.GTP.serV-tRNA + 88 EF-Tu.GTP.thr1-tRNA + 44 EF-Tu.GTP.thr2-tRNA + 66 EF-Tu.GTP.thr3-tRNA + 11 EF-Tu.GTP.thrU-tRNA + 66 EF-Tu.GTP.trpT-tRNA + 99 EF-Tu.GTP.tyr1-tRNA + 154 EF-Tu.GTP.val1-tRNA + 22 EF-Tu.GTP.val2-tRNA + 66 EF-Tu.GTP.val3-tRNA + 20570 mg2 + rib_ini_b0859_11 -> rib_70_elo1_b0859_11_cplx. tl_elo_b0859_11_rib1, no gene assigned.
- 4103 H2O + rib_70_elo1_b0859_11_cplx -> 4103 EF-G.GDP + 4103 EF-Tu.GDP + 275 ala1_tRNA + 132 ala2_tRNA + 220 arg1_tRNA + 11 argX_tRNA + 88 asn1_tRNA + 187 asp1_tRNA + 121 cysT_tRNA + 11 fmet_tRNA + 176 gln1_tRNA + 88 gln2_tRNA + 231 glu1_tRNA + 143 gly1_tRNA + 11 glyT_tRNA + 77 glyU_tRNA + 8206 H+ + 77 hisR_tRNA + 176 ile1_tRNA + 11 ile2_tRNA + 286 leu1_tRNA + 22 leu2_tRNA + 99 leuU_tRNA + 22 leuW_tRNA + 55 leuZ_tRNA + 176 lys1_tRNA + 132 met1_tRNA + 20570 mg2 + 187 phe1_tRNA + 8206 Phosphate + 209 pro1_tRNA + 33 pro2_tRNA + 22 proL_tRNA + 33 proM_tRNA + rib_70_elo2_b0859_11_cplx + 44 ser1_tRNA + 11 ser2_tRNA + 55 serT_tRNA + 77 serV_tRNA + 88 thr1_tRNA + 44 thr2_tRNA + 66 thr3_tRNA + 11 thrU_tRNA + 66 trpT_tRNA + 99 tyr1_tRNA + 154 val1_tRNA + 22 val2_tRNA + 66 val3_tRNA. tl_elo_b0859_11_rib2, no gene assigned.
- 374 EF-G.GTP + 25 EF-Tu.GTP.ala1-tRNA + 12 EF-Tu.GTP.ala2-tRNA + 20 EF-Tu.GTP.arg1-tRNA + EF-Tu.GTP.argX-tRNA + 8 EF-Tu.GTP.asn1-tRNA + 17 EF-Tu.GTP.asp1-tRNA + 11 EF-Tu.GTP.cysT-tRNA + 16 EF-Tu.GTP.gln1-tRNA + 9 EF-Tu.GTP.gln2-tRNA + 21 EF-Tu.GTP.glu1-tRNA + 13 EF-Tu.GTP.gly1-tRNA + EF-Tu.GTP.glyT-tRNA + 7 EF-Tu.GTP.glyU-tRNA + 7 EF-Tu.GTP.hisR-tRNA + 16 EF-Tu.GTP.ile1-tRNA + EF-Tu.GTP.ile2-tRNA + 26 EF-Tu.GTP.leu1-tRNA + 2 EF-Tu.GTP.leu2-tRNA + 9 EF-Tu.GTP.leuU-tRNA + 2 EF-Tu.GTP.leuW-tRNA + 5 EF-Tu.GTP.leuZ-tRNA + 16 EF-Tu.GTP.lys1-tRNA + 12 EF-Tu.GTP.met1-tRNA + 17 EF-Tu.GTP.phe1-tRNA + 19 EF-Tu.GTP.pro1-tRNA + 3 EF-Tu.GTP.pro2-tRNA + 2 EF-Tu.GTP.proL-tRNA + 3 EF-Tu.GTP.proM-tRNA + 4 EF-Tu.GTP.ser1-tRNA + EF-Tu.GTP.ser2-tRNA + 5 EF-Tu.GTP.serT-tRNA + 7 EF-Tu.GTP.serV-tRNA + 8 EF-Tu.GTP.thr1-tRNA + 4 EF-Tu.GTP.thr2-tRNA + 6 EF-Tu.GTP.thr3-tRNA + EF-Tu.GTP.thrU-tRNA + 6 EF-Tu.GTP.trpT-tRNA + 9 EF-Tu.GTP.tyr1-tRNA + 14 EF-Tu.GTP.val1-tRNA + 2 EF-Tu.GTP.val2-tRNA + 6 EF-Tu.GTP.val3-tRNA + 1870 mg2 + rib_ini_b0859_1 -> rib_70_elo1_b0859_1_cplx. tl_elo_b0859_1_rib1, no gene assigned.
- 373 H2O + rib_70_elo1_b0859_1_cplx -> 373 EF-G.GDP + 373 EF-Tu.GDP + 25 ala1_tRNA + 12 ala2_tRNA + 20 arg1_tRNA + argX_tRNA + 8 asn1_tRNA + 17 asp1_tRNA + 11 cysT_tRNA + fmet_tRNA + 16 gln1_tRNA + 8 gln2_tRNA + 21 glu1_tRNA + 13 gly1_tRNA + glyT_tRNA + 7 glyU_tRNA + 746 H+ + 7 hisR_tRNA + 16 ile1_tRNA + ile2_tRNA + 26 leu1_tRNA + 2 leu2_tRNA + 9 leuU_tRNA + 2 leuW_tRNA + 5 leuZ_tRNA + 16 lys1_tRNA + 12 met1_tRNA + 1870 mg2 + 17 phe1_tRNA + 746 Phosphate + 19 pro1_tRNA + 3 pro2_tRNA + 2 proL_tRNA + 3 proM_tRNA + rib_70_elo2_b0859_1_cplx + 4 ser1_tRNA + ser2_tRNA + 5 serT_tRNA + 7 serV_tRNA + 8 thr1_tRNA + 4 thr2_tRNA + 6 thr3_tRNA + thrU_tRNA + 6 trpT_tRNA + 9 tyr1_tRNA + 14 val1_tRNA + 2 val2_tRNA + 6 val3_tRNA. tl_elo_b0859_1_rib2, no gene assigned.
- 8228 EF-G.GTP + 550 EF-Tu.GTP.ala1-tRNA + 264 EF-Tu.GTP.ala2-tRNA + 440 EF-Tu.GTP.arg1-tRNA + 22 EF-Tu.GTP.argX-tRNA + 176 EF-Tu.GTP.asn1-tRNA + 374 EF-Tu.GTP.asp1-tRNA + 242 EF-Tu.GTP.cysT-tRNA + 352 EF-Tu.GTP.gln1-tRNA + 198 EF-Tu.GTP.gln2-tRNA + 462 EF-Tu.GTP.glu1-tRNA + 286 EF-Tu.GTP.gly1-tRNA + 22 EF-Tu.GTP.glyT-tRNA + 154 EF-Tu.GTP.glyU-tRNA + 154 EF-Tu.GTP.hisR-tRNA + 352 EF-Tu.GTP.ile1-tRNA + 22 EF-Tu.GTP.ile2-tRNA + 572 EF-Tu.GTP.leu1-tRNA + 44 EF-Tu.GTP.leu2-tRNA + 198 EF-Tu.GTP.leuU-tRNA + 44 EF-Tu.GTP.leuW-tRNA + 110 EF-Tu.GTP.leuZ-tRNA + 352 EF-Tu.GTP.lys1-tRNA + 264 EF-Tu.GTP.met1-tRNA + 374 EF-Tu.GTP.phe1-tRNA + 418 EF-Tu.GTP.pro1-tRNA + 66 EF-Tu.GTP.pro2-tRNA + 44 EF-Tu.GTP.proL-tRNA + 66 EF-Tu.GTP.proM-tRNA + 88 EF-Tu.GTP.ser1-tRNA + 22 EF-Tu.GTP.ser2-tRNA + 110 EF-Tu.GTP.serT-tRNA + 154 EF-Tu.GTP.serV-tRNA + 176 EF-Tu.GTP.thr1-tRNA + 88 EF-Tu.GTP.thr2-tRNA + 132 EF-Tu.GTP.thr3-tRNA + 22 EF-Tu.GTP.thrU-tRNA + 132 EF-Tu.GTP.trpT-tRNA + 198 EF-Tu.GTP.tyr1-tRNA + 308 EF-Tu.GTP.val1-tRNA + 44 EF-Tu.GTP.val2-tRNA + 132 EF-Tu.GTP.val3-tRNA + 41140 mg2 + rib_ini_b0859_22 -> rib_70_elo1_b0859_22_cplx. tl_elo_b0859_22_rib1, no gene assigned.
- 8206 H2O + rib_70_elo1_b0859_22_cplx -> 8206 EF-G.GDP + 8206 EF-Tu.GDP + 550 ala1_tRNA + 264 ala2_tRNA + 440 arg1_tRNA + 22 argX_tRNA + 176 asn1_tRNA + 374 asp1_tRNA + 242 cysT_tRNA + 22 fmet_tRNA + 352 gln1_tRNA + 176 gln2_tRNA + 462 glu1_tRNA + 286 gly1_tRNA + 22 glyT_tRNA + 154 glyU_tRNA + 16412 H+ + 154 hisR_tRNA + 352 ile1_tRNA + 22 ile2_tRNA + 572 leu1_tRNA + 44 leu2_tRNA + 198 leuU_tRNA + 44 leuW_tRNA + 110 leuZ_tRNA + 352 lys1_tRNA + 264 met1_tRNA + 41140 mg2 + 374 phe1_tRNA + 16412 Phosphate + 418 pro1_tRNA + 66 pro2_tRNA + 44 proL_tRNA + 66 proM_tRNA + rib_70_elo2_b0859_22_cplx + 88 ser1_tRNA + 22 ser2_tRNA + 110 serT_tRNA + 154 serV_tRNA + 176 thr1_tRNA + 88 thr2_tRNA + 132 thr3_tRNA + 22 thrU_tRNA + 132 trpT_tRNA + 198 tyr1_tRNA + 308 val1_tRNA + 44 val2_tRNA + 132 val3_tRNA. tl_elo_b0859_22_rib2, no gene assigned.